Cardiolipin Biosynthesis CL(i-12:0/i-15:0/i-22:0/i-22:0) (SMP0052335, PW053243)

Organism: Homo sapiens
Category: Disease

Description
Cardiolipin (CL) is an important component of the inner mitochondrial membrane where it constitutes about 20% of the total lipid composition. It is essential for the optimal function of numerous enzymes that are involved in mitochondrial energy metabolism. (Wikipedia) Cardiolipin biosynthesis occurs mainly in the mitochondria, but there also exists an alternative synthesis route for CDP-diacylglycerol that takes place in the endoplasmic reticulum. This second route may supplement this pathway. All membrane-localized enzymes are coloured dark green in the image. First, dihydroxyacetone phosphate (or glycerone phosphate) from glycolysis is used by the cytosolic enzyme glycerol-3-phosphate dehydrogenase [NAD(+)] to synthesize sn-glycerol 3-phosphate. Second, the mitochondrial outer membrane enzyme glycerol-3-phosphate acyltransferase esterifies an acyl-group to the sn-1 position of sn-glycerol 3-phosphate to form 1-acyl-sn-glycerol 3-phosphate (lysophosphatidic acid or LPA). Third, the enzyme 1-acyl-sn-glycerol-3-phosphate acyltransferase converts LPA into phosphatidic acid (PA or 1,2-diacyl-sn-glycerol 3-phosphate) by esterifying an acyl-group to the sn-2 position of the glycerol backbone. PA is then transferred to the inner mitochondrial membrane to continue cardiolipin synthesis. Fourth, magnesium-dependent phosphatidate cytidylyltransferase catalyzes the conversion of PA into CDP-diacylglycerol. Fifth, CDP-diacylglycerol--glycerol-3-phosphate 3-phosphatidyltransferase synthesizes phosphatidylglycerophosphate (PGP). Sixth, phosphatidylglycerophosphatase and protein-tyrosine phosphatase dephosphorylates PGP to form phosphatidylglycerol (PG). Last, cardiolipin synthase catalyzes the synthesis of cardiolipin by transferring a phosphatidyl group from a second CDP-diacylglycerol to PG. It requires a divalent metal cation cofactor. Newly synthesized cardiolipins undergo remodeling, a process carried out by the enzyme tafazzin. A mutated tafazzin gene disrupts this post-synthetic remodeling and causes Barth syndrome (BTHS), an X-linked human disease (PMID: 16973164). BTHS patients seem to lack acyl specificity and consequently, many potential cardiolipin species can exist (PMID: 16226238).

Reactions and transport
1. NADH + Dihydroxyacetone phosphate + Hydrogen Ion => NAD + Glycerol 3-phosphate; catalyst: Glycerol-3-phosphate dehydrogenase [NAD(+)], cytoplasmic (GPD1)
2. Isododecanoyl-CoA + Glycerol 3-phosphate => Coenzyme A + LPA(i-12:0/0:0); catalyst: Glycerol-3-phosphate acyltransferase 1, mitochondrial (GPAM)
3. LPA(i-12:0/0:0) + Isopentadecanoyl-CoA => Coenzyme A + PA(i-12:0/i-15:0); catalyst: 1-acyl-sn-glycerol-3-phosphate acyltransferase epsilon (AGPAT5)
4. Cytidine triphosphate + PA(i-12:0/i-15:0) => Pyrophosphate + CDP-DG(i-12:0/i-15:0); catalyst: Phosphatidate cytidylyltransferase 2 (CDS2); EC 2.7.7.41
5. Glycerol 3-phosphate + CDP-DG(i-12:0/i-15:0) => PGP(i-12:0/i-15:0) + Cytidine monophosphate; catalyst: CDP-diacylglycerol--glycerol-3-phosphate 3-phosphatidyltransferase, mitochondrial (PGS1); EC 2.7.8.5
6. PGP(i-12:0/i-15:0) + Water => PG(i-12:0/i-15:0) + Phosphate; catalyst: Phosphatidylglycerophosphatase and protein-tyrosine phosphatase 1 (PTPMT1)
7. PG(i-12:0/i-15:0) + CDP-DG(i-22:0/i-22:0) => Cytidine monophosphate + CL(i-12:0/i-15:0/i-22:0/i-22:0); catalyst: Cardiolipin synthase (CRLS1)

Linked pathways
Glycolysis via Dihydroxyacetone phosphate

Proteins
Phosphatidate cytidylyltransferase 2 (CDS2, O95674); Cardiolipin synthase (CRLS1, Q9UJA2); CDP-diacylglycerol--glycerol-3-phosphate 3-phosphatidyltransferase, mitochondrial (PGS1, Q32NB8); Glycerol-3-phosphate acyltransferase 1, mitochondrial (GPAM, Q9HCL2); Glycerol-3-phosphate dehydrogenase [NAD(+)], cytoplasmic (GPD1, P21695); Phosphatidylglycerophosphatase and protein-tyrosine phosphatase 1 (PTPMT1, Q8WUK0); 1-acyl-sn-glycerol-3-phosphate acyltransferase epsilon (AGPAT5, Q9NUQ2)

Metabolites
CDP-DG(i-12:0/i-15:0); CDP-DG(i-22:0/i-22:0); CL(i-12:0/i-15:0/i-22:0/i-22:0); Coenzyme A; Cytidine monophosphate; Cytidine triphosphate; Dihydroxyacetone phosphate; Glycerol 3-phosphate; Hydrogen Ion; Isododecanoyl-CoA; Isopentadecanoyl-CoA; LPA(i-12:0/0:0); NAD; NADH; PA(i-12:0/i-15:0); PG(i-12:0/i-15:0); PGP(i-12:0/i-15:0); Phosphate; Pyrophosphate; Water

References
PMID 16678169, PMID 21173190, PMID 22409430, PMID 18238778, PMID 16460752, PMID 24549054, PMID 7772607, PMID 14702039, PMID 17974005